Transport [erm, gm] in Saccharomyces cerevisiae S288C
Subsystem of Model Exported from COBRA Toolbox (hongzhonglu/yeast_GEM_multi_omics_analysis), a genome-scale metabolic model of Saccharomyces cerevisiae S288C. It holds 41 reactions and 3 genes.

1. diglyceride (1-16:0, 2-16:1) transport, ER membrane-Golgi membrane (r_3789)
   diglyceride (1-16:0, 2-16:1) (s_2967) <=> diglyceride (1-16:0, 2-16:1) (s_2996)  (cytoplasm)

2. diglyceride (1-16:1, 2-16:1) transport, ER membrane-Golgi membrane (r_3790)
   diglyceride (1-16:1, 2-16:1) (s_2969) <=> diglyceride (1-16:1, 2-16:1) (s_3000)  (cytoplasm)

3. diglyceride (1-18:0, 2-16:1) transport, ER membrane-Golgi membrane (r_3791)
   diglyceride (1-18:0, 2-16:1) (s_2971) <=> diglyceride (1-18:0, 2-16:1) (s_3004)  (cytoplasm)

4. diglyceride (1-18:1, 2-16:1) transport, ER membrane-Golgi membrane (r_3792)
   diglyceride (1-18:1, 2-16:1) (s_2973) <=> diglyceride (1-18:1, 2-16:1) (s_3008)  (cytoplasm)

5. diglyceride (1-16:0, 2-18:1) transport, ER membrane-Golgi membrane (r_3793)
   diglyceride (1-16:0, 2-18:1) (s_2968) <=> diglyceride (1-16:0, 2-18:1) (s_2998)  (cytoplasm)

6. diglyceride (1-16:1, 2-18:1) transport, ER membrane-Golgi membrane (r_3794)
   diglyceride (1-16:1, 2-18:1) (s_2970) <=> diglyceride (1-16:1, 2-18:1) (s_3002)  (cytoplasm)

7. diglyceride (1-18:0, 2-18:1) transport, ER membrane-Golgi membrane (r_3795)
   diglyceride (1-18:0, 2-18:1) (s_2972) <=> diglyceride (1-18:0, 2-18:1) (s_3006)  (cytoplasm)

8. diglyceride (1-18:1, 2-18:1) transport, ER membrane-Golgi membrane (r_3796)
   diglyceride (1-18:1, 2-18:1) (s_2974) <=> diglyceride (1-18:1, 2-18:1) (s_3010)  (cytoplasm)

9. phosphatidate (1-16:0, 2-16:1) transport, ER membrane-Golgi membrane (r_3797)
   phosphatidate (1-16:0, 2-16:1) (s_2954) <=> phosphatidate (1-16:0, 2-16:1) (s_2993)  (cytoplasm)

10. phosphatidate (1-16:1, 2-16:1) transport, ER membrane-Golgi membrane (r_3798)
   phosphatidate (1-16:1, 2-16:1) (s_2956) <=> phosphatidate (1-16:1, 2-16:1) (s_2999)  (cytoplasm)

11. phosphatidate (1-18:0, 2-16:1) transport, ER membrane-Golgi membrane (r_3799)
   phosphatidate (1-18:0, 2-16:1) (s_2958) <=> phosphatidate (1-18:0, 2-16:1) (s_3003)  (cytoplasm)

12. phosphatidate (1-18:1, 2-16:1) transport, ER membrane-Golgi membrane (r_3800)
   phosphatidate (1-18:1, 2-16:1) (s_2960) <=> phosphatidate (1-18:1, 2-16:1) (s_3007)  (cytoplasm)

13. phosphatidate (1-16:0, 2-18:1) transport, ER membrane-Golgi membrane (r_3801)
   phosphatidate (1-16:0, 2-18:1) (s_2955) <=> phosphatidate (1-16:0, 2-18:1) (s_2997)  (cytoplasm)

14. phosphatidate (1-16:1, 2-18:1) transport, ER membrane-Golgi membrane (r_3802)
   phosphatidate (1-16:1, 2-18:1) (s_2957) <=> phosphatidate (1-16:1, 2-18:1) (s_3001)  (cytoplasm)

15. phosphatidate (1-18:0, 2-18:1) transport, ER membrane-Golgi membrane (r_3803)
   phosphatidate (1-18:0, 2-18:1) (s_2959) <=> phosphatidate (1-18:0, 2-18:1) (s_3005)  (cytoplasm)

16. phosphatidate (1-18:1, 2-18:1) transport, ER membrane-Golgi membrane (r_3804)
   phosphatidate (1-18:1, 2-18:1) (s_2961) <=> phosphatidate (1-18:1, 2-18:1) (s_3009)  (cytoplasm)

17. 1-phosphatidyl-1D-myo-inositol (1-16:0, 2-16:1) transport, ER membrane-Golgi membrane (r_3805)
   1-phosphatidyl-1D-myo-inositol (1-16:0, 2-16:1) (s_3118) <=> 1-phosphatidyl-1D-myo-inositol (1-16:0, 2-16:1) (s_3358)  (cytoplasm)

18. 1-phosphatidyl-1D-myo-inositol (1-16:1, 2-16:1) transport, ER membrane-Golgi membrane (r_3806)
   1-phosphatidyl-1D-myo-inositol (1-16:1, 2-16:1) (s_3119) <=> 1-phosphatidyl-1D-myo-inositol (1-16:1, 2-16:1) (s_3362)  (cytoplasm)

19. 1-phosphatidyl-1D-myo-inositol (1-18:0, 2-16:1) transport, ER membrane-Golgi membrane (r_3807)
   1-phosphatidyl-1D-myo-inositol (1-18:0, 2-16:1) (s_3120) <=> 1-phosphatidyl-1D-myo-inositol (1-18:0, 2-16:1) (s_3364)  (cytoplasm)

20. 1-phosphatidyl-1D-myo-inositol (1-18:1, 2-16:1) transport, ER membrane-Golgi membrane (r_3808)
   1-phosphatidyl-1D-myo-inositol (1-18:1, 2-16:1) (s_3121) <=> 1-phosphatidyl-1D-myo-inositol (1-18:1, 2-16:1) (s_3366)  (cytoplasm)

21. 1-phosphatidyl-1D-myo-inositol (1-16:0, 2-18:1) transport, ER membrane-Golgi membrane (r_3809)
   1-phosphatidyl-1D-myo-inositol (1-16:0, 2-18:1) (s_3122) <=> 1-phosphatidyl-1D-myo-inositol (1-16:0, 2-18:1) (s_3368)  (cytoplasm)

22. 1-phosphatidyl-1D-myo-inositol (1-16:1, 2-18:1) transport, ER membrane-Golgi membrane (r_3810)
   1-phosphatidyl-1D-myo-inositol (1-16:1, 2-18:1) (s_3123) <=> 1-phosphatidyl-1D-myo-inositol (1-16:1, 2-18:1) (s_3370)  (cytoplasm)

23. 1-phosphatidyl-1D-myo-inositol (1-18:0, 2-18:1) transport, ER membrane-Golgi membrane (r_3811)
   1-phosphatidyl-1D-myo-inositol (1-18:0, 2-18:1) (s_3124) <=> 1-phosphatidyl-1D-myo-inositol (1-18:0, 2-18:1) (s_3372)  (cytoplasm)

24. 1-phosphatidyl-1D-myo-inositol (1-18:1, 2-18:1) transport, ER membrane-Golgi membrane (r_3812)
   1-phosphatidyl-1D-myo-inositol (1-18:1, 2-18:1) (s_3125) <=> 1-phosphatidyl-1D-myo-inositol (1-18:1, 2-18:1) (s_3374)  (cytoplasm)

25. phosphatidyl-L-serine (1-16:0, 2-16:1) transport, ER membrane-Golgi membrane (r_3813)
   phosphatidyl-L-serine (1-16:0, 2-16:1) (s_3109) <=> phosphatidyl-L-serine (1-16:0, 2-16:1) (s_3145)  (cytoplasm)
   Genes: NEO1 or DNF3

26. phosphatidyl-L-serine (1-16:1, 2-16:1) transport, ER membrane-Golgi membrane (r_3814)
   phosphatidyl-L-serine (1-16:1, 2-16:1) (s_3110) <=> phosphatidyl-L-serine (1-16:1, 2-16:1) (s_3149)  (cytoplasm)
   Genes: NEO1 or DNF3

27. phosphatidyl-L-serine (1-18:0, 2-16:1) transport, ER membrane-Golgi membrane (r_3815)
   phosphatidyl-L-serine (1-18:0, 2-16:1) (s_3111) <=> phosphatidyl-L-serine (1-18:0, 2-16:1) (s_3151)  (cytoplasm)
   Genes: NEO1 or DNF3

28. phosphatidyl-L-serine (1-18:1, 2-16:1) transport, ER membrane-Golgi membrane (r_3816)
   phosphatidyl-L-serine (1-18:1, 2-16:1) (s_3112) <=> phosphatidyl-L-serine (1-18:1, 2-16:1) (s_3153)  (cytoplasm)
   Genes: NEO1 or DNF3

29. phosphatidyl-L-serine (1-16:0, 2-18:1) transport, ER membrane-Golgi membrane (r_3817)
   phosphatidyl-L-serine (1-16:0, 2-18:1) (s_3113) <=> phosphatidyl-L-serine (1-16:0, 2-18:1) (s_3155)  (cytoplasm)
   Genes: NEO1 or DNF3

30. phosphatidyl-L-serine (1-16:1, 2-18:1) transport, ER membrane-Golgi membrane (r_3818)
   phosphatidyl-L-serine (1-16:1, 2-18:1) (s_3114) <=> phosphatidyl-L-serine (1-16:1, 2-18:1) (s_3157)  (cytoplasm)
   Genes: NEO1 or DNF3

31. phosphatidyl-L-serine (1-18:0, 2-18:1) transport, ER membrane-Golgi membrane (r_3819)
   phosphatidyl-L-serine (1-18:0, 2-18:1) (s_3115) <=> phosphatidyl-L-serine (1-18:0, 2-18:1) (s_3159)  (cytoplasm)
   Genes: NEO1 or DNF3

32. phosphatidyl-L-serine (1-18:1, 2-18:1) transport, ER membrane-Golgi membrane (r_3820)
   phosphatidyl-L-serine (1-18:1, 2-18:1) (s_3116) <=> phosphatidyl-L-serine (1-18:1, 2-18:1) (s_3161)  (cytoplasm)
   Genes: NEO1 or DNF3

33. phosphatidylethanolamine (1-16:0, 2-16:1) transport, Golgi membrane-ER membrane (r_3821)
   phosphatidylethanolamine (1-16:0, 2-16:1) (s_3148) <=> phosphatidylethanolamine (1-16:0, 2-16:1) (s_3181)  (cytoplasm)
   Genes: DRS2

34. phosphatidylethanolamine (1-16:1, 2-16:1) transport, Golgi membrane-ER membrane (r_3822)
   phosphatidylethanolamine (1-16:1, 2-16:1) (s_3150) <=> phosphatidylethanolamine (1-16:1, 2-16:1) (s_3185)  (cytoplasm)
   Genes: DRS2

35. phosphatidylethanolamine (1-18:0, 2-16:1) transport, Golgi membrane-ER membrane (r_3823)
   phosphatidylethanolamine (1-18:0, 2-16:1) (s_3152) <=> phosphatidylethanolamine (1-18:0, 2-16:1) (s_3187)  (cytoplasm)
   Genes: DRS2

36. phosphatidylethanolamine (1-18:1, 2-16:1) transport, Golgi membrane-ER membrane (r_3824)
   phosphatidylethanolamine (1-18:1, 2-16:1) (s_3154) <=> phosphatidylethanolamine (1-18:1, 2-16:1) (s_3189)  (cytoplasm)
   Genes: DRS2

37. phosphatidylethanolamine (1-16:0, 2-18:1) transport, Golgi membrane-ER membrane (r_3825)
   phosphatidylethanolamine (1-16:0, 2-18:1) (s_3156) <=> phosphatidylethanolamine (1-16:0, 2-18:1) (s_3191)  (cytoplasm)
   Genes: DRS2

38. phosphatidylethanolamine (1-16:1, 2-18:1) transport, Golgi membrane-ER membrane (r_3826)
   phosphatidylethanolamine (1-16:1, 2-18:1) (s_3158) <=> phosphatidylethanolamine (1-16:1, 2-18:1) (s_3193)  (cytoplasm)
   Genes: DRS2

39. phosphatidylethanolamine (1-18:0, 2-18:1) transport, Golgi membrane-ER membrane (r_3827)
   phosphatidylethanolamine (1-18:0, 2-18:1) (s_3160) <=> phosphatidylethanolamine (1-18:0, 2-18:1) (s_3195)  (cytoplasm)
   Genes: DRS2

40. phosphatidylethanolamine (1-18:1, 2-18:1) transport, Golgi membrane-ER membrane (r_3828)
   phosphatidylethanolamine (1-18:1, 2-18:1) (s_3162) <=> phosphatidylethanolamine (1-18:1, 2-18:1) (s_3197)  (cytoplasm)
   Genes: DRS2

41. Probable phospholipid-transporting ATPase DNF3 (EC 3.6.3.1) (Aminophospholipid translocase) (APT) (Phospholipid translocase) (PLT) (r_4308)
   H2O + ATP + phospholipid => H+ + phosphate + phospholipid + ADP  (cytoplasm)
   Genes: DNF3
   Note: added after new annotation (PR #142)